One subsystem of 1950396.0 (lanl/friendlyNets), a genome-scale metabolic model of Bacteroidales bacterium UBA1217: 17 reactions and 10 genes.
The model file names no subsystems; reactions are grouped by the subsystem or pathway that their identifiers have in BiGG, VMH, KEGG or MetaCyc, so a group may be only a fragment of its pathway.

reaction | equation | compartment | EC | gene rule | PMID
(3R)-3-Hydroxybutanoyl-[acyl-carrier-protein] hydro-lyase | (R)-3-Hydroxyoctanoyl-[acyl-carrier protein] <=> (2E)-Octenoyl-[acp] + H2O | cytosol | 2.3.1.85, 2.3.1.86, 4.2.1.58 | MDA3822730.1 or MDA3821339.1 | -
(3R)-3-Hydroxybutanoyl-[acyl-carrier-protein] hydro-lyase | (R)-3-Hydroxybutanoyl-[acyl-carrier protein] <=> But-2-enoyl-[acyl-carrier protein] + H2O | cytosol | 4.2.1.58 | MDA3822730.1 or MDA3821339.1 | -
(3R)-3-Hydroxybutanoyl-[acyl-carrier-protein] hydro-lyase | D-3-Hydroxyhexanoyl-[acp] <=> (2E)-Hexenoyl-[acp] + H2O | cytosol | 2.3.1.85, 2.3.1.86, 4.2.1.58 | MDA3822730.1 or MDA3821339.1 | -
Palmitate:CoA ligase (AMP-forming) | ATP + CoA + Palmitate => Palmitoyl-CoA + PPi + AMP + H+ | cytosol | 6.2.1.3 | MDA3822228.1 or MDA3822925.1 or MDA3821412.1 | -
(3R)-3-Hydroxybutanoyl-[acyl-carrier-protein] hydro-lyase | D-3-Hydroxydodecanoyl-[acp] <=> (2E)-Dodecenoyl-[acp] + H2O | cytosol | 2.3.1.85, 2.3.1.86, 4.2.1.58 | MDA3822730.1 or MDA3821339.1 | -
Acetyl-CoA:carbon-dioxide ligase (ADP-forming) | ATP + Acetyl-CoA + H2CO3 => ADP + Phosphate + H+ + Malonyl-CoA | cytosol | 6.4.1.2 | MDA3823438.1 or MDA3823136.1 or MDA3823438.1 or MDA3823136.1 | -
Malonyl-CoA:[acyl-carrier-protein] S-malonyltransferase | H+ + Malonyl-CoA + ACP => CoA + Malonyl-acyl-carrierprotein- | cytosol | 2.3.1.39, 2.3.1.85, 2.3.1.86 | - | -
butyryl-[acyl-carrier protein]:malonyl-[acyl-carrier-protein] C-acyltransferase (decarboxylating) | Butyryl-ACP + Malonyl-acyl-carrierprotein- => 3-Oxohexanoyl-[acp] + CO2 + ACP | cytosol | 2.3.1.179, 2.3.1.180, 2.3.1.41 | MDA3823424.1 | -
hexanoyl-[acyl-carrier protein]:malonyl-[acyl-carrier-protein] C-acyltransferase (decarboxylating) | Hexanoyl-ACP + H+ + Malonyl-acyl-carrierprotein- => 3-oxooctanoyl-acp + CO2 + ACP | cytosol | 2.3.1.179, 2.3.1.180, 2.3.1.41 | MDA3823424.1 | -
FabH | Acetyl-CoA + Malonyl-acyl-carrierprotein- => Acetoacetyl-ACP + CoA + CO2 | cytosol | 2.3.1.180 | MDA3821769.1 or MDA3822702.1 | -
Decanoyl-[acyl-carrier protein]:malonyl-[acyl-carrier-protein] C-acyltransferase (decarboxylating) | Decanoyl-ACP + Malonyl-acyl-carrierprotein- => 3-oxododecanoyl-acp + CO2 + ACP | cytosol | 2.3.1.179, 2.3.1.180, 2.3.1.41 | MDA3823424.1 | -
dodecanoyl-[acyl-carrier-protein]:malonyl-[acyl-carrier-protein] C-acyltransferase (decarboxylating) | Dodecanoyl-ACP + Malonyl-acyl-carrierprotein- => 3-oxotetradecanoyl-acp + CO2 + ACP | cytosol | 2.3.1.179, 2.3.1.180, 2.3.1.41 | MDA3823424.1 | -
(3R)-3-Hydroxytetradecanoyl-[acyl-carrier-protein]:NADP+ oxidoreductase | NADPH + 3-oxotetradecanoyl-acp => NADP + HMA | cytosol | 1.1.1.100, 2.3.1.85, 2.3.1.86 | - | -
Acyl-[acyl-carrier-protein]:malonyl-[acyl-carrier-protein] C-acyltransferase (decarboxylating) | Acetyl-ACP + Malonyl-acyl-carrierprotein- => CO2 + Acetoacetyl-ACP + ACP | cytosol | 2.3.1.179, 2.3.1.180, 2.3.1.41 | MDA3823424.1 | -
Tetradecanoyl-[acyl-carrier protein]:malonyl-[acyl-carrier-protein] C-acyltransferase (decarboxylating) | Myristoyl-ACP + Malonyl-acyl-carrierprotein- => 3-oxohexadecanoyl-acp + CO2 + ACP | cytosol | 2.3.1.179, 2.3.1.180, 2.3.1.41 | MDA3823424.1 | -
Octanoyl-[acyl-carrier protein]:malonyl-[acyl-carrier-protein] C-acyltransferase (decarboxylating) | Octanoyl-ACP + Malonyl-acyl-carrierprotein- => 3-oxodecanoyl-acp + CO2 + ACP | cytosol | 2.3.1.179, 2.3.1.180, 2.3.1.41 | MDA3823424.1 | -
(3R)-3-Hydroxypalmitoyl-[acyl-carrier-protein] hydro-lyase | R-3-hydroxypalmitoyl-acyl-carrierprotein- <=> (2E)-Hexadecenoyl-[acp] + H2O | cytosol | 2.3.1.85, 2.3.1.86, 4.2.1.61 | MDA3822730.1 or MDA3821339.1 | -

Subsystem: Fatty acid biosynthesis